Glycine, serine and threonine metabolism in Lachnospira pectinoschiza
Subsystem of 28052.0 (lanl/friendlyNets), a genome-scale metabolic model of Lachnospira pectinoschiza. It holds 15 reactions and 16 genes.
The model file names no subsystems; reactions are grouped by the subsystem or pathway that their identifiers have in BiGG, VMH, KEGG or MetaCyc, so a group may be only a fragment of its pathway.

- ATP + L-Aspartate <=> 4-Phospho-L-aspartate + ADP in the cytosol. ATP:L-aspartate 4-phosphotransferase (EC 2.7.2.4), encoded by WP_055177283.1.
- NADPH + H+ + 4-Phospho-L-aspartate => NADP + Phosphate + L-Aspartate4-semialdehyde in the cytosol. L-Aspartate-4-semialdehyde:NADP+ oxidoreductase (phosphorylating) (EC 1.2.1.11), encoded by WP_055174209.1.
- L-Homoserine + NAD <=> NADH + H+ + L-Aspartate4-semialdehyde in the cytosol. L-Homoserine:NAD+ oxidoreductase (EC 1.1.1.3), encoded by WP_022502611.1 or WP_055306818.1.
- NADP + L-Homoserine <=> NADPH + H+ + L-Aspartate4-semialdehyde in the cytosol. L-Homoserine:NADP+ oxidoreductase (EC 1.1.1.3), encoded by WP_022502611.1 or WP_055306818.1.
- H2O + Glycine + 5-10-Methylenetetrahydrofolate <=> Tetrahydrofolate + L-Serine in the cytosol. 5,10-Methylenetetrahydrofolate:glycine hydroxymethyltransferase (EC 2.1.2.1), encoded by WP_022204243.1.
- L-Serine => Pyruvate + NH3 in the cytosol. L-serine ammonia-lyase (EC 4.2.1.13, 4.3.1.17, 4.3.1.19), encoded by WP_055174806.1 or (WP_055306482.1 and WP_055306483.1).
- L-Serine + Indoleglycerol phosphate => H2O + L-Tryptophan + Glyceraldehyde3-phosphate in the cytosol. L-serine hydro-lyase [adding 1-C-(indol-3-yl)glycerol 3-phosphate; L-tryptophan and glyceraldehyde-3-phosphate-forming] (EC 4.2.1.20), encoded by WP_055306088.1 and WP_055306087.1.
- L-Serine + Homocysteine => H2O + (2R)-2-azaniumyl-4-{[(2R)-2-azaniumyl-2-carboxylatoethyl]sulfanyl}butanoate in the cytosol. L-serine hydro-lyase (adding homocysteine; L-cystathionine-forming) (EC 4.2.1.22), no gene assigned.
- ATP + L-Homoserine => O-Phospho-L-homoserine + ADP + H+ in the cytosol. ATP:L-homoserine O-phosphotransferase (EC 2.7.1.39), encoded by WP_055175941.1.
- H2O + O-Phospho-L-homoserine => Phosphate + L-Threonine in the cytosol. O-phospho-L-homoserine phosphate-lyase (adding water;L-threonine-forming) (EC 4.2.3.1, 4.2.99.2), encoded by WP_055174122.1.
- L-Threonine => 2-Oxobutyrate + NH3 in the cytosol. L-threonine ammonia-lyase (2-oxobutanoate-forming) (EC 4.3.1.19), encoded by WP_055174806.1.
- phosphoserine + H2O => Phosphate + L-Serine in the cytosol. O-phospho-L-serine phosphohydrolase (EC 3.1.3.3), encoded by WP_055175941.1.
- NAD + 3-Phosphoglycerate <=> 3-Phosphonooxypyruvate + NADH + H+ in the cytosol. 3-Phospho-D-glycerate:NAD+ 2-oxidoreductase (EC 1.1.1.95), encoded by WP_055307043.1 or WP_055176829.1.
- 2-Oxoglutarate + phosphoserine <=> L-Glutamate + 3-Phosphonooxypyruvate in the cytosol. 3-Phosphoserine:2-oxoglutarate aminotransferase (EC 2.6.1.52), encoded by WP_055174369.1.
- NAD + Choline <=> Betaine aldehyde + NADH + H+ in the cytosol. choline dehydrogenase (EC 1.1.1.1), encoded by WP_055306412.1.